Amino Acid Metabolism in an organism or community that the file does not name
Subsystem of SRR9275321.asm1 (Gibbons-Lab/2021_microbiome_course_data), a genome-scale metabolic model of an organism or community that the file does not name. It holds 41 reactions and 24 genes.
The model file names no subsystems; reactions are grouped by the subsystem or pathway that their identifiers have in BiGG, VMH, KEGG or MetaCyc, so a group may be only a fragment of its pathway.

- (S)-2-Acetolactate => 2-Oxo-3-hydroxyisovalerate in the cytosol. 2-Acetolactate methylmutase, encoded by k141_38_94.
- (R)-2,3-Dihydroxy-3-methylbutanoate + NADP+ <=> 2-Oxo-3-hydroxyisovalerate + H+ + NADPH in the cytosol. (R)-2,3-Dihydroxy-3-methylbutanoate:NADP+ oxidoreductase, encoded by k141_38_94.
- 2 methylbutyraldehyde + H2O + NAD+ <=> 2 methyl butanoic acid + 2 H+ + NADH in the cytosol. 2 methylbutanal dehydrogenase acid forming, no gene assigned.
- (S)-2-Acetolactate + Thiamine diphosphate <=> Hydroxy ethyl Thiamin diphosphate + Pyruvate in the cytosol. Acetolactate synthase (EC 2.2.1.6), encoded by k141_36_51.
- O-Acetyl-L-serine + Reduced thioredoxin + Thiosulfate => Acetate + L-Cysteine + Sulfite + Oxidized thioredoxin + H+ in the cytosol. O3-Acetyl-L-serine acetate-lyase (adding hydrogen sulfide), encoded by k141_33_189.
- 2-Oxoglutarate + L-Cysteine => L-Glutamate + Mercaptopyruvate in the cytosol. Aspartate transaminase, encoded by k141_36_75.
- Ala L glu L + H2O <=> L-Alanine + L-Glutamate in the cytosol. Aminopeptidase, encoded by k141_34_270.
- L-Alanine + H2O + NAD+ => H+ + NADH + Ammonium + Pyruvate in the cytosol. L-alanine dehydrogenase (EC 1.4.1.1), encoded by k141_37_157.
- Ala L asp L + H2O <=> L-Alanine + L-Aspartate in the cytosol. Aminopeptidase, encoded by k141_34_270.
- H2O + H+ + Met L ala L C8H16N2O3S <=> L-Alanine + L-Methionine in the cytosol. Aminopeptidase, encoded by k141_34_270.
- Gly asp L + H2O <=> L-Aspartate + Glycine in the cytosol. Aminopeptidase, encoded by k141_34_270.
- L-Aspartate + ATP + L-Citrulline => AMP + N(omega)-(L-Arginino)succinate + Diphosphate + H+ in the cytosol. Argininosuccinate synthase, reversible, encoded by k141_34_40.
- Gly asn L + H2O <=> L-Asparagine + Glycine in the cytosol. Aminopeptidase, encoded by k141_34_270.
- Gly glu L + H2O <=> L-Glutamate + Glycine in the cytosol. Aminopeptidase, encoded by k141_34_270.
- N2-Acetyl-L-ornithine + L-Glutamate <=> N-Acetyl-L-glutamate + Ornithine in the cytosol. Ornithine transacetylase (EC 2.3.1.35), encoded by k141_34_45.
- Carbamoyl phosphate + Ornithine <=> L-Citrulline + H+ + Phosphate in the cytosol. Ornithine carbamoyltransferase, encoded by k141_34_42.
- Gly pro L C7H12N2O3 + H2O => Glycine + H+ + L-Proline in the cytosol. Aminopeptidase, encoded by k141_34_270.
- H2O + Proline-histidine-glutamine tripeptide => L-Glutamate + L-Histidine + L-Proline in the cytosol. Aminopeptidase, encoded by k141_34_270.
- H2O + Serine-glutamine-glycine tripeptide => L-Glutamate + Glycine + L-Serine in the cytosol. Aminopeptidase, encoded by k141_34_270.
- 2 ATP + L-Glutamine + H2O + Bicarbonate => 2 ADP + Carbamoyl phosphate + L-Glutamate + 2 H+ + Phosphate in the cytosol. Carbamoyl-phosphate synthase (glutamine-hydrolysing), encoded by k141_33_140 and k141_33_141.
- 5-O-(1-Carboxyvinyl)-3-phosphoshikimate => Chorismate + Phosphate in the cytosol. Chorismate synthase, encoded by k141_37_178.
- O-Acetyl-L-serine + L-Homocysteine => Acetate + L-Cystathionine + H+ in the cytosol. Cystathionine gamma-lyase, encoded by k141_33_188.
- 2-Dehydro-3-deoxy-D-arabino-heptonate 7-phosphate => 3-Dehydroquinate + Phosphate in the cytosol. 3-dehydroquinate synthase, encoded by k141_37_177.
- ATP + L-Homoserine => ADP + O-Phospho-L-homoserine + H+ in the cytosol. Homoserine kinase, encoded by k141_22_27.
- 3-Carboxy-2-hydroxy-4-methylpentanoate + NAD+ => (2S)-2-isopropyl-3-oxosuccinate + H+ + NADH in the cytosol. 3-isopropylmalate dehydrogenase, encoded by k141_25_34.
- (2S)-2-isopropyl-3-oxosuccinate + H+ => 4-Methyl-2-oxopentanoate + CO2 in the cytosol. (2S)-2-isopropyl-3-oxosuccinate decarboxylation (spontaneous), no gene assigned.
- L-Histidinol + NAD+ => H+ + L-Histidinal + NADH in the cytosol. L-Histidinol NAD oxidoreductase, encoded by k141_34_321.
- H2O + L-Histidinal + NAD+ => 2 H+ + L-Histidine + NADH in the cytosol. L-Histidinal NAD oxidoreductase, encoded by k141_34_321.
- S-Adenosyl-L-homocysteine + H+ + 5 Methyltetrahydropteroyltri L glutamate C25H36N8O12 <=> S-Adenosyl-L-methionine + Tetrahydropteroyltri L glutamate C24H34N8O12 in the cytosol. 5-methyltetrahydropteroyltriglutamate methyltransferase, encoded by k141_37_123.
- Glyceraldehyde 3-phosphate + L-Glutamine + Alpha-D-Ribose 5-phosphate => L-Glutamate + 3 H2O + H+ + Phosphate + Pyridoxal 5'-phosphate in the cytosol. Pyridoxal-5-phosphate synthase, encoded by k141_22_18 and k141_22_19.
- Glyceraldehyde 3-phosphate + L-Glutamine + D-Ribulose 5-phosphate => L-Glutamate + 3 H2O + H+ + Phosphate + Pyridoxal 5'-phosphate in the cytosol. Pyridoxal-5-phosphate synthase, encoded by k141_22_18 and k141_22_19.
- H2O + 1-(5-Phosphoribosyl)-ATP => Diphosphate + 1-(5-Phosphoribosyl)-AMP + H+ in the cytosol. Phosphoribosyl-ATP pyrophosphatase, encoded by k141_37_92.
- 2-Methylbutanoyl-CoA + Phosphate => 2 methylbutanoyl p + CoA in the cytosol. 2 oxobutanoyl coa phosphotransacetylation, encoded by k141_37_195.
- 2 methylbutanoyl p + ADP => 2 methyl butanoic acid + ATP in the cytosol. 2 methylbutanoyl p acyl kinase, encoded by k141_37_194.
- Isovaleryl-CoA + Phosphate => CoA + Isovaleryl phosphate in the cytosol. Isovaleryl coa phosphotransacetylation, encoded by k141_37_195.
- ADP + Isovaleryl phosphate => 3 methylbutanoic acid + ATP in the cytosol. Isovaleryl p acyl kinase, encoded by k141_37_194.
- Isobutyryl-CoA + Phosphate => CoA + Isobutyryl phosphate in the cytosol. Isobutyryl phosphotransacetylase, encoded by k141_37_195.
- ADP + Isobutyryl phosphate => 2 methylpropanoic acid + ATP in the cytosol. Isobutyryl p acyl kinase, encoded by k141_37_194.
- 2 methylpropanoic acid [cytosol] + H+ [cytosol] <=> 2 methylpropanoic acid [extracellular space] + H+ [extracellular space]. 2 methylpropanoic acid transport H symport, no gene assigned.
- H2O + L-Threonine O-3-phosphate <=> Phosphate + L-Threonine in the cytosol. Phospho-threonine phosphatase, encoded by k141_38_51.
- O2 + Phenylpyruvate => Benzaldehyde + H+ + Oxalate in the cytosol. Phenylpyruvate oxidation chemical, no gene assigned.